Path2Models BMID000000141119: Glutathione metabolism
Organism: Geobacillus sp. (strain Y412MC52)
14 reactions and 19 genes.
The model assigns no subsystems; reactions are grouped by the KEGG pathway of their KEGG reaction, so a group may be only a fragment of its pathway. Arrows are two-way because the pipeline did not curate directions.

1. 6-phospho-D-gluconate:NADP+ 2-oxidoreductase (decarboxylating), EC 1.1.1.-, 1.1.1.44
   CO(2) + D-ribulose 5-phosphate(2-) + NADPH ⇌ 6-phosphonatooxy-D-gluconate + NADP(+)  (intracellular)
   Genes: GYMC52_2339 or MetaCyc_GH52_1002_MONOMER or MetaCyc_GH52_2433_MONOMER

2. D-glucose-6-phosphate:NADP+ 1-oxidoreductase, EC 1.1.1.49
   H(+) + 6-O-phosphono-D-glucono-1,5-lactone + NADPH ⇌ NADP(+) + beta-D-glucose 6-phosphate(2-)  (intracellular)
   Genes: GYMC52_2314 or MetaCyc_GH52_2409_MONOMER

3. Isocitrate:NADP+ oxidoreductase (decarboxylating), EC 1.1.1.42
   CO(2) + 2-oxoglutarate + NADPH ⇌ NADP(+) + isocitrate(3-)  (intracellular)
   Genes: GYMC52_2770

4. S-adenosylmethioninamine:spermidine 3-aminopropyltransferase, EC 2.5.1.16, 2.5.1.22
   H(+) + 5'-S-methyl-5'-thioadenosine + spermine(4+) ⇌ spermidine(3+) + S-adenosylmethioninaminium  (intracellular)
   Genes: GYMC52_1676 or GYMC52_3493

5. S-adenosylmethioninamine:putrescine 3-aminopropyltransferase, EC 2.5.1.16
   H(+) + spermidine(3+) + 5'-S-methyl-5'-thioadenosine ⇌ putrescine + S-adenosylmethioninaminium  (intracellular)
   Genes: GYMC52_1676 or GYMC52_3493 or MetaCyc_GH52_1756_MONOMER or MetaCyc_GH52_3608_MONOMER

6. S-adenosylmethioninamine:cadaverine 3-aminopropyltransferase, EC 2.5.1.16
   H(+) + 5'-S-methyl-5'-thioadenosine + aminopropylcadaverine ⇌ S-adenosylmethioninaminium + cadaverine  (intracellular)
   Genes: GYMC52_1676 or GYMC52_3493

7. (5-Glutamyl)-peptide:amino-acid 5-glutamyltransferase, EC 2.3.2.2
   H2O + R-S-Glutathione ⇌ H(+) + R-S-Cysteinylglycine + L-glutamate  (intracellular)
   Genes: GYMC52_3428

8. R04951, EC 3.4.11.1, 3.4.11.2, 3.4.11.23, 3.4.13.-
   H2O + R-S-Cysteinylglycine ⇌ S-alkyl-L-cysteine + glycine  (intracellular)
   Genes: GYMC52_3047

9. L-cysteinylglycine dipeptidase, EC 3.4.11.1, 3.4.11.2, 3.4.11.23, 3.4.13.-, 3.4.13.18, 3.4.13.3
   H2O + L-cysteinylglycine ⇌ glycine + L-cysteine zwitterion  (intracellular)
   Genes: GYMC52_3047 or MetaCyc_GH52_3159_MONOMER

10. glutathione gamma-glutamylaminopeptidase, EC 2.3.2.2, 3.4.11.4, 3.4.19.13
   H2O + glutathione ⇌ L-cysteinylglycine + L-glutamate  (intracellular)
   Genes: GYMC52_3428

11. glutathione:L-amino-acid 5-glutamyltransferase, EC 2.3.2.2
   H(+) + an L-amino acid + glutathione ⇌ 5-L-glutamyl amino acid + L-cysteinylglycine  (intracellular)
   Genes: GYMC52_3428 or MetaCyc_GH52_3543_MONOMER

12. (5-L-Glutamyl)-L-amino-acid 5-glutamyltransferase (cyclizing), EC 2.3.2.4
   H(+) + an L-amino acid + 5-oxo-L-prolinate ⇌ 5-L-glutamyl amino acid  (intracellular)

13. 5-oxo-L-proline amidohydrolase (ATP-hydrolysing), EC 3.5.2.9
   2 H2O + ATP + 5-oxo-L-prolinate ⇌ H(+) + ADP + L-glutamate + phosphate  (intracellular)
   Genes: MetaCyc_GH52_3713_MONOMER or MetaCyc_GH52_3716_MONOMER or MetaCyc_GH52_3739_MONOMER or MetaCyc_GH52_3740_MONOMER

14. glutathione:hydrogen-peroxide oxidoreductase, EC 1.11.1.9
   hydrogen peroxide + 2 glutathione ⇌ glutathione disulfide(2-) + 2 H2O  (intracellular)
   Genes: GYMC52_1729

Genes: GYMC52_2339, MetaCyc_GH52_1002_MONOMER, MetaCyc_GH52_2433_MONOMER, GYMC52_2314, MetaCyc_GH52_2409_MONOMER, GYMC52_1676, GYMC52_3493, MetaCyc_GH52_1756_MONOMER, MetaCyc_GH52_3608_MONOMER, GYMC52_3428, GYMC52_1729, GYMC52_2770, MetaCyc_GH52_3543_MONOMER, GYMC52_3047, MetaCyc_GH52_3159_MONOMER, MetaCyc_GH52_3713_MONOMER, MetaCyc_GH52_3716_MONOMER, MetaCyc_GH52_3739_MONOMER, MetaCyc_GH52_3740_MONOMER